One subsystem of ModelinRefCondition_cbp_c (bgoli/cbmpy-dev), a genome-scale metabolic model of an organism or community that the file does not name: 22 reactions.
The model file names no subsystems; reactions are grouped by the subsystem or pathway that their identifiers have in BiGG, VMH, KEGG or MetaCyc, so a group may be only a fragment of its pathway.

- ATP + D-Glucose -> ADP + H+ + D-Glucose 6-phosphate in the cytosol. Glucokinase, no gene assigned.
- D-Glycerate 2-phosphate <-> H2O + Phosphoenolpyruvate in the cytosol. enolase (EC 4.2.1.11), no gene assigned.
- ADP + H+ + Phosphoenolpyruvate -> ATP + Pyruvate in the cytosol. pyruvate kinase (EC 2.7.1.40), no gene assigned.
- NAD+ + CoA + Pyruvate -> NADH + CO2 + Acetyl-CoA in the cytosol. pyruvate dehydrogenase (EC 1.2.1, 1.2.1.51, 1.2.4.1), no gene assigned.
- ATP + H2O + Pyruvate -> 2 H+ + Phosphate + AMP + Phosphoenolpyruvate in the cytosol. phosphoenolpyruvate synthase (EC 2.7.9.2), no gene assigned.
- CoA + Pyruvate + 2 Oxidized ferredoxin -> H+ + CO2 + Acetyl-CoA + 2 Reduced ferredoxin in the cytosol. Pyruvate-ferredoxin oxidoreductase (EC 1.2.7.1, 1.2.7.11), no gene assigned.
- D-Glycerate 2-phosphate <-> 3-Phospho-D-glycerate in the cytosol. phosphoglycerate mutase (EC 5.4.2.1, 5.4.2.11, 5.4.2.12), no gene assigned.
- ATP + 3-Phospho-D-glycerate <-> ADP + 3-Phospho-D-glyceroyl phosphate in the cytosol. phosphoglycerate kinase (EC 2.7.2.3), no gene assigned.
- H+ + NADPH + 3-Phospho-D-glyceroyl phosphate -> NADP+ + Phosphate + Glyceraldehyde 3-phosphate in the cytosol. glyceraldehyde-3-phosphate dehydrogenase (NAD(P)+) (phosphorylating) (EC 1.2.1.13, 1.2.1.59), no gene assigned.
- Dihydroxyacetone phosphate <-> Glyceraldehyde 3-phosphate in the cytosol. triose-phosphate isomerase (EC 5.3.1.1), no gene assigned.
- D-Fructose 1,6-bisphosphate <-> Glyceraldehyde 3-phosphate + Dihydroxyacetone phosphate in the cytosol. fructose-bisphosphate aldolase (EC 4.1.2.13), no gene assigned.
- 3-Phospho-D-glyceroyl phosphate <-> H+ + 2,3-Disphospho-D-glycerate in the cytosol. Diphosphoglyceromutase (EC 5.4.2.4), no gene assigned.
- ATP + D-Glucose -> ADP + D-Glucose 6-phosphate + H+ in the cytosol. hexokinase (D-glucose_ATP) (EC 2.7.1.1, 2.7.1.2), no gene assigned.
- D-Glucose 6-phosphate <-> D-Fructose 6-phosphate in the cytosol. Glucose-6-phosphate isomerase (EC 5.3.1.9), no gene assigned.
- ATP + D-Fructose 6-phosphate -> ADP + H+ + D-Fructose 1,6-bisphosphate in the cytosol. Phosphofructokinase (EC 2.7.1.11), no gene assigned.
- H2O + D-Fructose 1,6-bisphosphate -> Phosphate + D-Fructose 6-phosphate in the cytosol. fructose-bisphosphatase (EC 3.1.3.11), no gene assigned.
- NADP+ + Ethanol <-> H+ + NADPH + Acetaldehyde in the cytosol. alcohol dehydrogenase (ethanol, NADP) (EC 1.1.1.1, 1.1.1.184, 1.1.1.2), no gene assigned.
- Phosphate + Glycogen -> D-Glucose 1-phosphate in the cytosol. glycogen phosphorylase, no gene assigned.
- ATP + H+ + D-Glucose 1-phosphate -> Diphosphate + ADPglucose in the cytosol. glucose-1-phosphate adenylyltransferase (EC 2.7.7.27), no gene assigned.
- ADPglucose -> ADP + H+ + Glycogen in the cytosol. glycogen synthase (ADPGlc) (EC 2.4.1.21), no gene assigned.
- Glycogen -> branching glycogen in the cytosol. 1,4-alpha-glucan branching enzyme (glycogen -> bglycogen) (EC 2.4.1.18), no gene assigned.
- Phosphate + branching glycogen -> D-Glucose 1-phosphate in the cytosol. glycogen phosphorylase (EC 2.4.1.1), no gene assigned.

Subsystem: Glycolysis / Gluconeogenesis